478749.18 (emmamglass/ProbioticsAndWomensHealth): fatty acid beta-oxidation II (peroxisome)
Organism: Marvinbryantia formatexigens DSM 14469
3 reactions and 2 genes.
The model file names no subsystems; reactions are grouped by the subsystem or pathway that their identifiers have in BiGG, VMH, KEGG or MetaCyc, so a group may be only a fragment of its pathway.
Identifiers like dml:Dmul_11600 are KEGG genes, often of other species, which seem to stand in for this genome's matching genes.

- Myristoyl-CoA + O2 → (2E)-Tetradecenoyl-CoA + H2O2 in the cytosol. Acyl-Coa Oxidase (EC 1.3.3.6), encoded by dml:Dmul_11600 or dalk:DSCA_58830.
- Palmitoyl-CoA + O2 → (2E)-Hexadecenoyl-CoA + H2O2 in the cytosol. Acyl-Coa Oxidase (EC 1.3.3.6), encoded by dml:Dmul_11600 or dalk:DSCA_58830.
- Hexanoyl-CoA + O2 → (2E)-Hexenoyl-CoA + H2O2 in the cytosol. Acyl-Coa Oxidase (EC 1.3.3.6), encoded by dml:Dmul_11600 or dalk:DSCA_58830.

Genes: dml:Dmul_11600, dalk:DSCA_58830